AGORA2 Clostridioides difficile 630: Biotin metabolism
Organism: Clostridioides difficile 630
4 reactions and 8 genes.

1. Biotin-amide amidohydrolase (BAAH)
   Biotin amide + H2O <=> Biotin + Ammonium  (cytosol)
   Genes: WP_011860723.1 or CDIF630_RS17425 or CDIF630_RS11635 or CDIF630_RS02105

2. biotin-carboxyl-carrier-protein:carbon-dioxide ligase (ADP-forming) (BTNCLi)
   Holocarboxylase (biotin covalent bound to Lys residue of apoC) + ATP + Bicarbonate => ADP + Carboxybiotin-carboxyl-carrier protein + H+ + phosphate  (cytosol)
   Genes: CDIF630_RS10775 and CDIF630_RS10770 and CDIF630_RS19465 and unknown gene

3. Biotinidase (Biotin) (BTND1), EC 3.5.1.12
   Biocytin + H2O => Biotin + L-lysine  (cytosol)
   Genes: WP_011860723.1 or CDIF630_RS17425 or CDIF630_RS11635 or CDIF630_RS02105
   MetaNetX MNXR96331

4. Biotin synthase (BTS4), EC 2.8.1.6
   S-Adenosyl-L-methionine + Dethiobiotin + Sulfur => Biotin + 5-Deoxyadenosine + H+ + L-methionine  (cytosol)
   Genes: 272563.8.318.peg
   MetaNetX MNXR81823